Cysteine and methionine metabolism in Gardnerella vaginalis
Subsystem of 2702.169 (emmamglass/bacterialvaginosis_interactions), a genome-scale metabolic model of Gardnerella vaginalis. It holds 15 reactions and 18 genes.
The model file names no subsystems; reactions are grouped by the subsystem or pathway that their identifiers have in BiGG, VMH, KEGG or MetaCyc, so a group may be only a fragment of its pathway.
Identifiers like gvh:HMPREF9231_0845 are KEGG genes, often of other species, which seem to stand in for this genome's matching genes.

1. 3-Mercaptolactate:NAD+ oxidoreductase, EC 1.1.1.27
   3-Mercaptolactate + NAD ⇌ Mercaptopyruvate + NADH + H+  (cytosol)
   Genes: gvh:HMPREF9231_0845 or gvg:HMPREF0421_20527

2. CGT, EC 2.6.1.1, 2.6.1.3
   L-Glutamate + Mercaptopyruvate ⇌ 2-Oxoglutarate + L-Cysteine  (cytosol)
   Genes: gvg:HMPREF0421_20325

3. L-Cysteate:2-oxoglutarate aminotransferase, EC 2.6.1.1
   L-Cysteate + 2-Oxoglutarate ⇌ 3-Sulfopyruvate + L-Glutamate  (cytosol)
   Genes: gvg:HMPREF0421_20325

4. 3-Sulfino-L-Alanine:2-Oxoglutarate Aminotransferase, EC 2.6.1.1
   3-Sulfinoalanine + 2-Oxoglutarate ⇌ 3-Sulfinopyruvate + L-Glutamate  (cytosol)
   Genes: gvg:HMPREF0421_20325

5. 5'-methylthioadenosine nucleosidase, EC 3.2.2.16, 3.2.2.9
   5-Methylthioadenosine + H2O ⇌ 5-Methylthio-D-ribose + Adenine  (cytosol)
   Genes: gvg:HMPREF0421_20379 or gvg:HMPREF0421_20349

6. S-Adenosyl-L-homocysteine homocysteinylribohydrolase, EC 3.2.2.9
   S-Adenosyl-homocysteine + H2O ⇌ S-Ribosylhomocysteine + Adenine  (cytosol)
   Genes: gvg:HMPREF0421_20379 or gvg:HMPREF0421_20349

7. S-(5-deoxy-D-ribos-5-yl)-L-homocysteine homocysteine-lyase[(4S)-4,5-dihydroxypentan-2,3-dione-forming], EC 4.4.1.21
   S-Ribosylhomocysteine → N-(3-Oxododecanoyl)homoserine lactone + Homocysteine  (cytosol)
   Genes: gvg:HMPREF0421_20913

8. 5-Methyltetrahydropteroyltriglutamate---Homocysteine S-Methyltransferase, EC 2.1.1.14
   Homocysteine + 5-Methyltetrahydropteroyltri-L-glutamate → Tetrahydropteroyltri-L-glutamate + L-Methionine  (cytosol)
   Genes: gvh:HMPREF9231_0819

9. Methionine Adenosyltransferase, EC 2.5.1.6
   L-Methionine + H2O + ATP → S-Adenosyl-L-methionine + Phosphate + PPi + H+  (cytosol)
   Genes: gvh:HMPREF9231_0802

10. DNA (cytosine-5-)-methyltransferase, EC 2.1.1.37
   DNA cytosine + S-Adenosyl-L-methionine ⇌ DNA 5-methylcytosine + S-Adenosyl-homocysteine + H+  (cytosol)
   Genes: ank:AnaeK_3948 or blau:DQQ01_14690 or mbh:MMB_0688

11. ADENOSYLHOMOCYSTEINASE-RXN, EC 3.3.1.1
   H2O + S-Adenosyl-homocysteine ⇌ Homocysteine + Adenosine  (cytosol)
   Genes: gvh:HMPREF9231_1173

12. 5-Methyltetrahydrofolate:L-homocysteine S-methyltransferase, EC 2.1.1.13
   5-Methyltetrahydrofolate + Homocysteine ⇌ L-Methionine + Tetrahydrofolate  (cytosol)
   Genes: daa:AKL17_2636

13. Serine Acetyltransferase, EC 2.3.1.30
   L-Serine + Acetyl-CoA ⇌ O-Acetyl-L-serine + CoA  (cytosol)
   Genes: gvh:HMPREF9231_0552 or mpl:Mpal_1220

14. Cysteine Synthase, EC 2.5.1.47, 2.5.1.65
   H2S + O-Acetyl-L-serine → Acetate + L-Cysteine  (cytosol)
   Genes: gvh:HMPREF9231_0553 or pfla:Pflav_073950

15. L-Serine hydro-lyase (deaminating), EC 4.3.1.17
   L-Serine ⇌ Dehydroalanine + H2O  (cytosol)
   Genes: gvg:HMPREF0421_20456

Genes: gvh:HMPREF9231_0802, gvh:HMPREF9231_0845, gvg:HMPREF0421_20527, gvg:HMPREF0421_20379, gvg:HMPREF0421_20349, gvh:HMPREF9231_0819, gvg:HMPREF0421_20325, gvh:HMPREF9231_0552, mpl:Mpal_1220, gvh:HMPREF9231_0553, pfla:Pflav_073950, daa:AKL17_2636, ank:AnaeK_3948, blau:DQQ01_14690, mbh:MMB_0688, gvg:HMPREF0421_20913, gvg:HMPREF0421_20456, gvh:HMPREF9231_1173